Tryptophan metabolism in Streptococcus gallolyticus subsp gallolyticus TX20005
Subsystem of AGORA2 Streptococcus gallolyticus subsp gallolyticus TX20005, a genome-scale metabolic model of Streptococcus gallolyticus subsp gallolyticus TX20005, version 2.01. It holds 14 reactions and 15 genes.

reaction | equation | compartment | EC | gene rule | PMID
5-Hydroxy-L-Tryptophan Decarboxy-Lyase | 5-hydroxy-L-tryptophan + H+ -> CO2 + Serotonin | cytosol | 4.1.1.28 | ppc or HMPREF9352_RS07460 | -
5-Hydroxykynurenamine Decarboxy-Lyase | 5-hydroxykynurenine + H+ -> 5-Hydroxykynurenamine + CO2 | cytosol | 4.1.1.28 | HMPREF9352_RS07460 or ppc | -
Acetyl Coenzyme A C-Acetyltransferase | 2 Acetyl-CoA <-> Acetoacetyl-CoA + CoA | cytosol | 2.3.1.9 | - | -
anthranilate synthase | chorismate + L-glutamine -> anthranilate + L-glutamate + H+ + Pyruvate | cytosol | 4.1.3.27 | 545774.3.97_1.peg or 545774.3.98_2.peg | -
anthranilate phosphoribosyltransferase | anthranilate + 5-Phospho-alpha-D-ribose 1-diphosphate -> Diphosphate + N-(5-Phospho-D-ribosyl)anthranilate | cytosol | 2.4.2.18 | 545774.3.99_5.peg | -
phosphoribosylanthranilate isomerase | N-(5-Phospho-D-ribosyl)anthranilate <-> 1-(2-Carboxyphenylamino)-1-deoxy-D-ribulose 5-phosphate | cytosol | 5.3.1.24 | 545774.3.101_6.peg | -
indole-3-glycerol-phosphate synthase | 1-(2-Carboxyphenylamino)-1-deoxy-D-ribulose 5-phosphate + H+ -> C-(3-Indolyl)-glycerol 3-phosphate + CO2 + H2O | cytosol | 4.1.1.48 | 545774.3.100_9.peg | -
tryptophan synthase (indoleglycerol phosphate) | C-(3-Indolyl)-glycerol 3-phosphate + L-serine -> Glyceraldehyde 3-phosphate + H2O + L-tryptophan | cytosol | 4.2.1.20 | 545774.3.102_11.peg or 545774.3.103_10.peg | -
(1S,2R)-1-C-(indol-3-yl)glycerol 3-phosphate | C-(3-Indolyl)-glycerol 3-phosphate <-> Glyceraldehyde 3-phosphate + Indole | cytosol | 4.2.1.20 | HMPREF9352_RS02685 and HMPREF9352_RS02690 | -
tryptophan synthase (indole) | Indole + L-serine -> H2O + L-tryptophan | cytosol | 4.2.1.122, 4.2.1.20 | HMPREF9352_RS02690 and HMPREF9352_RS02685 | -
L-Tryptophan Decarboxy-Lyase | H+ + L-tryptophan -> CO2 + Tryptamine | cytosol | 4.1.1.28 | HMPREF9352_RS07460 or ppc | -
anthranilate synthase 2 | chorismate + Ammonium -> anthranilate + H2O + H+ + Pyruvate | cytosol | 4.1.3.27 | HMPREF9352_RS02660 and HMPREF9352_RS02665 | -
5-(2-Formylethyl)-4,6-dihydroxypicolinate: NADP+ Oxidoreductase | 5-(beta-Formylethyl)-4,6-dihydroxypicolinate + H2O + NADP+ <-> 5-(beta-Carboxyethyl)-4,6-dihydroxypicolinate + 2 H+ + NADPH | cytosol | - | FOC63_RS09875 or HMPREF9352_RS05485 | -
5-(2-Formylethyl)-4,6-dihydroxypicolinate: NAD+ Oxidoreductase | 5-(beta-Formylethyl)-4,6-dihydroxypicolinate + H2O + NAD+ <-> 5-(beta-Carboxyethyl)-4,6-dihydroxypicolinate + 2 H+ + NADH | cytosol | - | FOC63_RS09875 or HMPREF9352_RS05485 | -